One subsystem of MAG4 (Sahak212/metabolic_models), a genome-scale metabolic model of an organism or community that the file does not name: 7 reactions and 1 gene.

1. L-Cysteine hydrogen-sulfide-lyase (deaminating; pyruvate-forming), EC 4.4.1.13, 4.4.1.6, 4.4.1.8
   H2O + L-Cysteine => H+ + Pyruvate + NH3 + H2S  (cytosol)
   Genes: contig_4_1381243_1379996

2. L-Cystine L-Cysteine-lyase (deaminating), EC 4.4.1.13, 4.4.1.6, 4.4.1.8
   H2O + L-Cystine <=> Pyruvate + NH3 + Thiocysteine  (cytosol)
   Genes: contig_4_1381243_1379996

3. Cystathionine L-homocysteine-lyase (deaminating), EC 4.4.1.13, 4.4.1.6, 4.4.1.8
   H2O + Cystathionine => Pyruvate + NH3 + Homocysteine  (cytosol)
   Genes: contig_4_1381243_1379996

4. Selenocystathionine L-homocysteine-lyase (deaminating), EC 4.4.1.13, 4.4.1.6, 4.4.1.8
   H2O + Selenocystathionine => Pyruvate + NH3 + Selenohomocysteine  (cytosol)
   Genes: contig_4_1381243_1379996

5. S-Alkyl-L-cysteine alkylthiol-lyase (deaminating), EC 4.4.1.13, 4.4.1.6, 4.4.1.8
   H2O + H+ + S-Alkyl-L-cysteine => Pyruvate + NH3 + Alkyl thiol  (cytosol)
   Genes: contig_4_1381243_1379996

6. RS-CH2-CH(NH3+)COO- thiol-lyase (deaminating), EC 4.4.1.13, 4.4.1.6, 4.4.1.8
   H2O + H+ + S-Aryl-L-cysteine => Pyruvate + NH3 + RSH  (cytosol)
   Genes: contig_4_1381243_1379996

7. L-cystathionine L-homocysteine-lyase (deaminating; pyruvate-forming), EC 4.4.1.13, 4.4.1.6, 4.4.1.8
   H2O + (2R)-2-azaniumyl-4-{[(2R)-2-azaniumyl-2-carboxylatoethyl]sulfanyl}butanoate => Pyruvate + NH3 + Homocysteine  (cytosol)
   Genes: contig_4_1381243_1379996

Subsystem: glucosinolate biosynthesis from homomethionine